Glycolysis / gluconeogenesis in Saccharomyces cerevisiae S288C
Subsystem of The Consensus Genome-Scale Metabolic Model of Yeast (hongzhonglu/digital_cell_course), a genome-scale metabolic model of Saccharomyces cerevisiae S288C. It holds 24 reactions and 41 genes.

- acetaldehyde + H+ + NADH → ethanol + NAD in the mitochondrion. mitochondrial alcohol dehydrogenase (EC 1.1.1.1), encoded by ADH4 [YGL256W] or ADH3 [YMR083W]. PMID 12499363.
- acetaldehyde + H2O + NAD → acetate + 2 H+ + NADH in the mitochondrion. aldehyde dehydrogenase (acetylaldehyde, NAD) (EC 1.2.1.5), encoded by ALD4 [YOR374W]. PMID 15256563.
- D-fructose 1-phosphate ⇌ D-glyceraldehyde + dihydroxyacetone phosphate in the cytoplasm. D-fructose 1-phosphate D-glyceraldehyde-3-phosphate-lyase (EC 4.1.2.13), encoded by FBA1 [YKL060C].
- D-fructose 1,6-bisphosphate ⇌ dihydroxyacetone phosphate + glyceraldehyde 3-phosphate in the cytoplasm. fructose-bisphosphate aldolase (EC 4.1.2.13), encoded by FBA1 [YKL060C]. PMID 8435847.
- sedoheptulose 1,7-bisphosphate ⇌ D-erythrose 4-phosphate + dihydroxyacetone phosphate in the cytoplasm. sedoheptulose 1,7-bisphosphate D-glyceraldehyde-3-phosphate-lyase (EC 4.1.2.13), encoded by FBA1 [YKL060C].
- dihydroxyacetone phosphate ⇌ glyceraldehyde 3-phosphate in the cytoplasm. triose-phosphate isomerase (EC 5.3.1.1), encoded by TPI1 [YDR050C]. PMID 6759603.
- glyceraldehyde 3-phosphate + NAD + phosphate ⇌ 1,3-bisphospho-D-glycerate + H+ + NADH in the cytoplasm. glyceraldehyde-3-phosphate dehydrogenase (EC 1.2.1.12), encoded by TDH3 [YGR192C] or TDH1 [YJL052W] or TDH2 [YJR009C]. PMID 3905788.
- 1,3-bisphospho-D-glycerate ⇌ 2,3-bisphospho-D-glyceric acid + H+ in the cytoplasm. diphosphoglyceromutase (EC 5.4.2.11), encoded by GPM1 [YKL152C]. PMID 6313356.
- 1,3-bisphospho-D-glycerate + ADP ⇌ 3-phosphonato-D-glycerate(3-) + ATP in the cytoplasm. phosphoglycerate kinase (EC 2.7.2.3), encoded by PGK1 [YCR012W]. PMID 6347186.
- 3-phosphonato-D-glycerate(3-) ⇌ 2-phospho-D-glyceric acid in the cytoplasm. phosphoglycerate mutase (EC 5.4.2.11), encoded by YOR283W or GPM1 [YKL152C]. PMID 3033435.
- 2-phospho-D-glyceric acid ⇌ H2O + phosphoenolpyruvate in the cytoplasm. enolase (EC 4.2.1.11), encoded by ERR2 [YPL281C] or ENO1 [YGR254W] or ENO2 [YHR174W] or ERR3 [YMR323W] or ERR1 [YOR393W]. PMID 7520111.
- ADP + H+ + phosphoenolpyruvate → ATP + pyruvate in the cytoplasm. pyruvate kinase (EC 2.7.1.40), encoded by CDC19 [YAL038W] or PYK2 [YOR347C]. PMID 6185493.
- H+ + pyruvate → acetaldehyde + carbon dioxide in the cytoplasm. pyruvate decarboxylase (EC 4.1.1.-, 4.1.1.1, 4.1.1.43, 4.1.1.74), encoded by PDC6 [YGR087C] or PDC1 [YLR044C] or PDC5 [YLR134W].
- acetaldehyde + H2O + NADP(+) → acetate + 2 H+ + NADPH in the cytoplasm. aldehyde dehydrogenase (acetaldehyde, NADP) (EC 1.2.1.4), encoded by ALD6 [YPL061W]. PMID 15256563.
- acetaldehyde + H+ + pyruvate → (R)-acetoin + carbon dioxide in the cytoplasm. pyruvate decarboxylase (acetoin-forming) (EC 4.1.1.-, 4.1.1.1, 4.1.1.43, 4.1.1.74), encoded by PDC6 [YGR087C] or PDC1 [YLR044C] or PDC5 [YLR134W]. PMID 12902239.
- acetaldehyde + H+ + NADH → ethanol + NAD in the cytoplasm. alcohol dehydrogenase, (acetaldehyde to ethanol) (EC 1.1.1.1), encoded by ADH5 [YBR145W] or ADH1 [YOL086C]. PMID 12499363.
- acetaldehyde + H2O + NAD → acetate + 2 H+ + NADH in the cytoplasm. acetaldehyde dehydrogenase (EC 1.2.1.3), encoded by HFD1 [YMR110C] or ALD2 [YMR170C] or ALD5 [YER073W] or ALD4 [YOR374W]. MetaNetX ID curated (PR #220) | KEGG ID curated (PR #220) | model.S(601,851) curated (PR #222)
- ATP + D-fructose → ADP + D-fructose 6-phosphate + H+ in the cytoplasm. hexokinase (D-fructose:ATP) (EC 2.7.1.1), encoded by NGK1 [YLR446W] or HXK1 [YFR053C] or HXK2 [YGL253W].
- D-glucose 6-phosphate ⇌ D-fructose 6-phosphate in the cytoplasm. glucose-6-phosphate isomerase (EC 5.3.1.9), encoded by PGI1 [YBR196C]. PMID 8435847. alternative MetaNetX ID MNXR130328 (PR #220)
- ATP + D-glucose → ADP + D-glucose 6-phosphate + H+ in the cytoplasm. hexokinase (D-glucose:ATP) (EC 2.7.1.1, 2.7.1.2), encoded by NGK1 [YLR446W] or GLK1 [YCL040W] or HXK1 [YFR053C] or HXK2 [YGL253W] or EMI2 [YDR516C]. PMID 6394965.
- ATP + D-mannose → ADP + D-mannose 6-phosphate + H+ in the cytoplasm. hexokinase (D-mannose:ATP) (EC 2.7.1.1), encoded by NGK1 [YLR446W] or HXK1 [YFR053C] or HXK2 [YGL253W].
- ATP + sedoheptulose 7-phosphate → ADP + H+ + sedoheptulose 1,7-bisphosphate in the cytoplasm. phosphofructokinase (s7p) (EC 2.7.1.11), encoded by PFK1 [YGR240C] and PFK2 [YMR205C].
- coenzyme A + NAD + pyruvate → acetyl-CoA + carbon dioxide + NADH in the mitochondrion. pyruvate dehydrogenase (EC 1.2.4.1, 1.8.1.4, 2.3.1.12), encoded by PDB1 [YBR221C] and PDA1 [YER178W] and LPD1 [YFL018C] and PDX1 [YGR193C] and LAT1 [YNL071W]. PMID 8433986.
- alpha-D-Glucose 6-phosphate ⇌ beta-D-Glucose 6-phosphate in the cytoplasm. alpha-D-Glucose 6-phosphate ketol-isomerase (EC 5.1.3.15), encoded by YMR099C. added after new annotation (PR #142)